One subsystem of Rectum.out.p_ctg.gfa.seq.fa.len.circular.fa.143 (ParkinsonLab/ChickenGIT_modeling), a genome-scale metabolic model of an organism or community that the file does not name: 20 reactions and 21 genes.

1. L-Tyrosine:tRNA(Tyr) ligase (AMP-forming), EC 6.1.1.1
   ATP + L-Tyrosine + tRNA(Tyr) <=> PPi + H+ + AMP + L-Tyrosyl-tRNA(Tyr)  (cytosol)
   Genes: Rectum_out_p_ctg_gfa_seq_fa_len_circular_593830_592628
   KEGG R02918; MetaNetX MNXR105001

2. L-Alanine:tRNA(Ala) ligase (AMP-forming), EC 6.1.1.7
   ATP + L-Alanine + tRNA(Ala) <=> PPi + H+ + AMP + L-Alanyl-tRNA  (cytosol)
   Genes: Rectum_out_p_ctg_gfa_seq_fa_len_circular_1045087_1043339
   KEGG R03038; MetaNetX MNXR107903

3. L-Arginine:tRNA(Arg) ligase (AMP-forming), EC 6.1.1.19
   ATP + L-Arginine + tRNA(Arg) <=> PPi + H+ + AMP + L-Arginyl-tRNA  (cytosol)
   Genes: Rectum_out_p_ctg_gfa_seq_fa_len_circular_671427_673115
   KEGG R03646; MetaNetX MNXR95950

4. L-Asparagine:tRNA(Asn) ligase (AMP-forming), EC 6.1.1.22
   ATP + L-Asparagine + tRNA(Asn) <=> PPi + H+ + AMP + Asn-tRNA(Asn)  (cytosol)
   Genes: Rectum_out_p_ctg_gfa_seq_fa_len_circular_377508_376120
   KEGG R03648; MetaNetX MNXR96064

5. L-Cysteine:tRNA(Cys) ligase (AMP-forming), EC 6.1.1.16
   ATP + L-Cysteine + tRNA(Cys) <=> PPi + H+ + AMP + L-Cysteinyl-tRNA(Cys)  (cytosol)
   Genes: Rectum_out_p_ctg_gfa_seq_fa_len_circular_740146_738701 or Rectum_out_p_ctg_gfa_seq_fa_len_circular_908767_907373
   KEGG R03650; MetaNetX MNXR97018

6. L-Glutamine:tRNA(Gln) ligase (AMP-forming), EC 6.1.1.18
   ATP + L-Glutamine + tRNA(Gln) <=> PPi + H+ + AMP + Gln-tRNA(Gln)  (cytosol)
   KEGG R03652; MetaNetX MNXR100257

7. Glycine:tRNA(Gly) ligase (AMP-forming), EC 6.1.1.14
   ATP + Glycine + tRNA(Gly) => PPi + H+ + AMP + Glycyl-tRNA(Gly)  (cytosol)
   Genes: Rectum_out_p_ctg_gfa_seq_fa_len_circular_787799_786414
   KEGG R03654; MetaNetX MNXR100365

8. L-Histidine:tRNA(His) ligase (AMP-forming), EC 6.1.1.21
   ATP + L-Histidine + tRNA(His) <=> PPi + H+ + AMP + L-Histidyl-tRNA(His)  (cytosol)
   Genes: Rectum_out_p_ctg_gfa_seq_fa_len_circular_938071_936800
   KEGG R03655; MetaNetX MNXR100643

9. L-Isoleucine:tRNA(Ile) ligase (AMP-forming), EC 6.1.1.5
   ATP + L-Isoleucine + tRNA(Ile) => PPi + H+ + AMP + L-Isoleucyl-tRNA(Ile)  (cytosol)
   Genes: Rectum_out_p_ctg_gfa_seq_fa_len_circular_1024543_1021871 or Rectum_out_p_ctg_gfa_seq_fa_len_circular_526263_529016
   KEGG R03656; MetaNetX MNXR100820

10. L-Leucine:tRNA(Leu) ligase (AMP-forming), EC 6.1.1.4
   ATP + L-Leucine + tRNA(Leu) <=> PPi + H+ + AMP + L-Leucyl-tRNA  (cytosol)
   Genes: Rectum_out_p_ctg_gfa_seq_fa_len_circular_1254563_1256956
   KEGG R03657; MetaNetX MNXR101053

11. L-Methionine:tRNAMet ligase (AMP-forming), EC 6.1.1.10
   ATP + L-Methionine + tRNA(Met) <=> PPi + H+ + AMP + L-Methionyl-tRNA  (cytosol)
   Genes: Rectum_out_p_ctg_gfa_seq_fa_len_circular_675066_676538
   KEGG R03659; MetaNetX MNXR101488

12. L-Phenylalanine:tRNA(Ala) ligase (AMP-forming), EC 6.1.1.20
   ATP + L-Phenylalanine + tRNA(Phe) <=> PPi + H+ + AMP + L-Phenylalanyl-tRNA(Phe)  (cytosol)
   Genes: Rectum_out_p_ctg_gfa_seq_fa_len_circular_1128935_1126527 and Rectum_out_p_ctg_gfa_seq_fa_len_circular_1129995_1128967
   KEGG R03660; MetaNetX MNXR102634

13. L-Proline:tRNA(Pro) ligase (AMP-forming), EC 6.1.1.15
   ATP + L-Proline + tRNA(Pro) <=> PPi + 2 H+ + AMP + L-Prolyl-tRNA(Pro)  (cytosol)
   Genes: Rectum_out_p_ctg_gfa_seq_fa_len_circular_290499_291929
   KEGG R03661; MetaNetX MNXR103208

14. L-Serine:tRNA(Ser) ligase (AMP-forming), EC 6.1.1.11
   ATP + L-Serine + tRNA(Ser) <=> PPi + 2 H+ + AMP + L-Seryl-tRNA(Ser)  (cytosol)
   Genes: Rectum_out_p_ctg_gfa_seq_fa_len_circular_1203949_1205205
   KEGG R03662; MetaNetX MNXR104350

15. L-Threonine:tRNA(Thr) ligase (AMP-forming), EC 6.1.1.3
   ATP + L-Threonine + tRNA(Thr) <=> PPi + 2 H+ + AMP + L-Threonyl-tRNA(Thr)  (cytosol)
   Genes: Rectum_out_p_ctg_gfa_seq_fa_len_circular_930712_928793
   KEGG R03663; MetaNetX MNXR104848

16. L-Tryptophan -tRNA(Trp) ligase (AMP-forming), EC 6.1.1.2
   ATP + L-Tryptophan + tRNA(Trp) => PPi + H+ + AMP + L-Tryptophanyl-tRNA(Trp)  (cytosol)
   Genes: Rectum_out_p_ctg_gfa_seq_fa_len_circular_1186354_1185350
   KEGG R03664; MetaNetX MNXR104948

17. L-Valine:tRNAVal ligase (AMP-forming), EC 6.1.1.9
   ATP + L-Valine + tRNA(Val) <=> PPi + H+ + AMP + L-Valyl-tRNA(Val)  (cytosol)
   Genes: Rectum_out_p_ctg_gfa_seq_fa_len_circular_1024543_1021871 or Rectum_out_p_ctg_gfa_seq_fa_len_circular_526263_529016
   KEGG R03665; MetaNetX MNXR105186

18. L-Aspartate:tRNA(Asp) ligase (AMP-forming), EC 6.1.1.23
   ATP + L-Aspartate + tRNA(Asp) <=> PPi + H+ + AMP + L-Aspartyl-tRNA(Asp)  (cytosol)
   Genes: Rectum_out_p_ctg_gfa_seq_fa_len_circular_1061291_1059555
   KEGG R05577; MetaNetX MNXR96101

19. L-Glutamate:tRNA(Glu) ligase (AMP-forming), EC 6.1.1.17
   ATP + L-Glutamate + tRNA-Glu => PPi + H+ + AMP + L-Glutamyl-tRNA-Glu  (cytosol)
   Genes: Rectum_out_p_ctg_gfa_seq_fa_len_circular_1207746_1206205
   KEGG R05578; MetaNetX MNXR100295

20. Lysyl-tRNA synthetase, EC 6.1.1.6
   ATP + L-Lysine + tRNA(Lys) <=> PPi + H+ + AMP + L-Lysine-tRNA (Lys)  (cytosol)
   Genes: Rectum_out_p_ctg_gfa_seq_fa_len_circular_923357_921897
   KEGG R03658; MetaNetX MNXR101264

Subsystem: tRNA charging